Path2Models BMID000000141474: Streptomycin biosynthesis
Organism: Roseobacter denitrificans (strain ATCC 33942 / OCh 114)
9 reactions and 19 genes.
The model assigns no subsystems; reactions are grouped by the KEGG pathway of their KEGG reaction, so a group may be only a fragment of its pathway. Arrows are two-way because the pipeline did not curate directions.

reaction | equation | compartment | EC | gene rule | PMID
ATP:D-glucose 6-phosphotransferase | H(+) + beta-D-glucose 6-phosphate(2-) + ADP <=> ATP + D-glucopyranose | intracellular | 2.7.1.1, 2.7.1.2 | RD1_3776 | -
dTDP-6-deoxy-L-talose:NADP+ 4-oxidoreductase | H(+) + dTDP-4-dehydro-6-deoxy-L-mannose(2-) + NADPH <=> NADP(+) + dTDP-6-deoxy-beta-L-mannose | intracellular | 1.1.1.133, 1.1.1.134 | RD1_B0018 or MetaCyc_GJIZ_4131_MONOMER | -
dTDP-4-dehydro-6-deoxy-D-glucose 3,5-epimerase | dTDP-4-dehydro-6-deoxy-L-mannose(2-) <=> dTDP-4-dehydro-6-deoxy-alpha-D-glucose | intracellular | 5.1.3.13 | RD1_B0020 or MetaCyc_GJIZ_4133_MONOMER | -
dTDPglucose 4,6-hydro-lyase | H2O + dTDP-4-dehydro-6-deoxy-alpha-D-glucose <=> dTDP-alpha-D-glucose | intracellular | 4.2.1.46 | RD1_B0019 or MetaCyc_GJIZ_4132_MONOMER | -
dTTP:alpha-D-glucose-1-phosphate thymidylyltransferase | H(+) + diphosphate(3-) + dTDP-alpha-D-glucose <=> H(+) + dTTP(3-) + alpha-D-glucose 1-phosphate(2-) | intracellular | 2.7.7.24, 2.7.7.33 | RD1_B0017 or MetaCyc_GJIZ_4130_MONOMER | -
alpha-D-Glucose 1-phosphate 1,6-phosphomutase | beta-D-glucose 6-phosphate(2-) <=> alpha-D-glucose 1-phosphate(2-) | intracellular | 5.4.2.2, 5.4.2.5 | RD1_2870 | -
myo-Inositol:NAD+ 2-oxidoreductase | H(+) + NADH(2-) + 2,4,6/3,5-pentahydroxycyclohexanone <=> myo-inositol + NAD(+) | intracellular | 1.1.1.18 | RD1_0217 or RD1_3876 | -
1D-myo-Inositol 3-phosphate phosphohydrolase | H2O + 1D-myo-inositol 3-phosphate(2-) <=> myo-inositol + phosphate | intracellular | 3.1.3.25 | RD1_0291 or RD1_2006 or RD1_2209 or RD1_2507 or MetaCyc_GJIZ_276_MONOMER or MetaCyc_GJIZ_1895_MONOMER or MetaCyc_GJIZ_2362_MONOMER | -
1D-myo-inositol-3-phosphate lyase (isomerizing) | beta-D-glucose 6-phosphate(2-) <=> 1D-myo-inositol 3-phosphate(2-) | intracellular | 5.5.1.4 | - | -